AGORA2 Escherichia coli HM605: Unassigned
Organism: Escherichia coli HM605
5 reactions and 8 genes.

- ATP + proton + Propionate -> Propinol adenylate + Diphosphate in the cytosol. Propanoate:CoA ligase (AMP-forming) irreversible, encoded by ECHM_RS09305 or WP_000078225.1.
- Propinol adenylate + Coenzyme A <-> AMP + proton + Propanoyl-CoA in the cytosol. Propinol Adenylate:Coa Ligase (AMP-Forming) Ec:6.2.1.17 Ec:6.2.1.1, encoded by ECHM_RS09305 or WP_000078225.1. MetaNetX MNXR5630.
- ATP + D-glycerate -> 3-Phospho-D-glycerate + ADP + proton in the cytosol. ATP:(R)-Glycerate 3-Phosphotransferase Ec:2.7.1.31, encoded by (WP_001331490.1 or ECHM_RS04145) or (WP_001296097.1 or ECHM_RS18310 or ECHM_RS22850). MetaNetX MNXR2756.
- Isocitrate + Nicotinamide adenine dinucleotide phosphate <-> oxalatosuccinate(3-) + proton + Nicotinamide adenine dinucleotide phosphate - reduced in the cytosol. Isocitrate:NADP+ Oxidoreductase (Decarboxylating) Ec:1.1.1.42, encoded by ECHM_RS01335. KEGG R01899; MetaNetX MNXR105340.
- oxalatosuccinate(3-) + proton -> 2-Oxoglutarate + Carbon dioxide in the cytosol. Oxalosuccinate:NADP+ Oxidoreductase (Decarboxylating) Ec:1.1.1.42, encoded by ECHM_RS01335. KEGG R00268; MetaNetX MNXR105305.

Genes: ECHM_RS01335, ECHM_RS09305, WP_000078225.1, WP_001331490.1, ECHM_RS04145, WP_001296097.1, ECHM_RS18310, ECHM_RS22850